Cyanoamino acid metabolism in an organism or community that the file does not name
Subsystem of Desulfitobacterium_0 (cgj-tang/MAMBO_MCMC_run), a genome-scale metabolic model of an organism or community that the file does not name. It holds 3 reactions and 6 genes.
The model file names no subsystems; reactions are grouped by the subsystem or pathway that their identifiers have in BiGG, VMH, KEGG or MetaCyc, so a group may be only a fragment of its pathway.

1. (5-Glutamyl)-peptide:amino-acid 5-glutamyltransferase, EC 2.3.2.2
   L-Glutamate + L-3-Cyanoalanine <-> H2O + gamma-Glutamyl-beta-cyanoalanine  (cytosol_0)
   Genes: fig|138119__SBML_DOT)SBML_DOT__peg.3032

2. formamide hydro lyase cyanide forming, EC 2.7.1.59, 4.2.1.66, 5.1.3.8
   Formamide <-> H2O + HCN  (cytosol_0)
   Genes: (fig|138119__SBML_DOT)SBML_DOT__peg.2357) or (fig|138119__SBML_DOT)SBML_DOT__peg.2358)

3. (Z)-phenylacetaldehyde-oxime hydro-lyase, EC 4.99.1.7
   (Z)-Phenylacetaldehyde oxime <-> H2O + Benzyl cyanide  (cytosol_0)
   Genes: (fig|138119__SBML_DOT)SBML_DOT__peg.4494) or (fig|138119__SBML_DOT)SBML_DOT__peg.5515)

Genes: fig|138119__SBML_DOT, SBML_DOT__peg.3032, SBML_DOT__peg.2357, SBML_DOT__peg.2358, SBML_DOT__peg.4494, SBML_DOT__peg.5515